A KEGG organism pathway
Organism: Bacillus amyloliquefaciens DSM 7 (Prokaryotes > Bacteria > Bacilli > Bacillus)
Projected from a reference pathway through KEGG orthologs, so not all of it need apply to this organism.

Reaction sequence 1:
Step 1: D-Ribulose 5-phosphate + Formaldehyde <=> D-arabino-Hex-3-ulose 6-phosphate (R05338, EC 4.1.2.43). Catalysed by 3-hexulose-6-phosphate synthase: hxlA (BAMF_0310).
Step 2: D-arabino-Hex-3-ulose 6-phosphate <=> D-Fructose 6-phosphate (R05339, EC 5.3.1.27). Catalysed by 6-phospho-3-hexuloisomerase: hxlB (BAMF_0309).
Step 3: D-Fructose 6-phosphate => D-Fructose 1,6-bisphosphate. ATP + D-Fructose 6-phosphate <=> ADP + D-Fructose 1,6-bisphosphate (R00756, EC 2.7.1.11). Catalysed by 6-phosphofructokinase 1: pfkA (BAMF_2722).
Step 4: D-Fructose 1,6-bisphosphate <=> D-Glyceraldehyde 3-phosphate. D-Fructose 1,6-bisphosphate <=> Glycerone phosphate + D-Glyceraldehyde 3-phosphate (R01068, EC 4.1.2.13). Catalysed by fructose-bisphosphate aldolase, class II: fbaA (BAMF_3549).

Reaction sequence 2:
Step 1: 3-Phospho-D-glycerate => 3-Phosphonooxypyruvate. 3-Phospho-D-glycerate + NAD+ <=> 3-Phosphonooxypyruvate + NADH + H+ (R01513, EC 1.1.1.95). Catalysed by D-3-phosphoglycerate dehydrogenase / 2-oxoglutarate reductase: yoaD (BAMF_1971), serA (BAMF_2207).
Step 2: 3-Phosphonooxypyruvate => O-Phospho-L-serine. O-Phospho-L-serine + 2-Oxoglutarate <=> 3-Phosphonooxypyruvate + L-Glutamate (R04173, EC 2.6.1.52). Catalysed by phosphoserine aminotransferase: serC (BAMF_1096).
Step 3: O-Phospho-L-serine => L-Serine. O-Phospho-L-serine + H2O <=> L-Serine + Orthophosphate (R00582, EC 3.1.3.3). Catalysed by phosphoserine phosphatase: ysaA (BAMF_2697).

Further reactions:
- Glycine => L-Serine. 5,10-Methylenetetrahydrofolate + Glycine + H2O <=> Tetrahydrofolate + L-Serine (R00945, EC 2.1.2.1). Catalysed by glycine hydroxymethyltransferase: nrpsC (BAMF_2483), glyA (BAMF_3527).
- 2-Phospho-D-glycerate <=> Phosphoenolpyruvate. 2-Phospho-D-glycerate <=> Phosphoenolpyruvate + H2O (R00658, EC 4.2.1.11). Catalysed by enolase 1/2/3: eno (BAMF_3252).
- Oxaloacetate => (S)-Malate. (S)-Malate + NAD+ <=> Oxaloacetate + NADH + H+ (R00342, EC 1.1.1.37). Catalysed by malate dehydrogenase: mdh (BAMF_2715).
- Acetate <=> Acetyl phosphate. ATP + Acetate <=> ADP + Acetyl phosphate (R00315, EC 2.7.2.1). Catalysed by acetate kinase: ackA (BAMF_2739).
- Acetyl phosphate <=> Acetyl-CoA. Acetyl-CoA + Orthophosphate <=> CoA + Acetyl phosphate (R00230, EC 2.3.1.8). Catalysed by phosphate acetyltransferase: pta (BAMF_3598).
- Acetate <=> Acetyl-CoA. ATP + Acetate + CoA <=> AMP + Diphosphate + Acetyl-CoA (R00235, EC 6.2.1.1). Catalysed by acetyl-CoA synthetase: ytcI (BAMF_2748), acsA (BAMF_2768).
- (2R)-3-Sulfolactate => 3-Sulfopyruvate. (2R)-3-Sulfolactate + NAD+ <=> 3-Sulfopyruvate + NADH + H+ (R07136, EC 1.1.1.37). Catalysed by malate dehydrogenase: mdh.
- D-Fructose 1,6-bisphosphate => D-Fructose 6-phosphate. D-Fructose 1,6-bisphosphate + H2O <=> D-Fructose 6-phosphate + Orthophosphate (R00762, EC 3.1.3.11). Catalysed by fructose-1,6-bisphosphatase II: glpX (BAMF_3546); fructose-1,6-bisphosphatase III: fbp (BAMF_3825).
- L-Serine => 5,10-Methylenetetrahydromethanopterin. L-Serine + 5,6,7,8-Tetrahydromethanopterin <=> 5,10-Methylenetetrahydromethanopterin + Glycine + H2O (R09099, EC 2.1.2.1). Catalysed by glycine hydroxymethyltransferase: nrpsC, glyA.
- 2-Phospho-D-glycerate <=> 3-Phospho-D-glycerate (R01518, EC 5.4.2.12). Catalysed by 2,3-bisphosphoglycerate-independent phosphoglycerate mutase: pgm (BAMF_3253).
- Formate => CO2. Formate + NAD+ <=> H+ + CO2 + NADH (R00519, EC 1.17.1.9). Catalysed by formate dehydrogenase major subunit: yjgC (BAMF_1305), yrhE (BAMF_2530).
- S-(Hydroxymethyl)glutathione => S-Formylglutathione. S-(Hydroxymethyl)glutathione + NAD+ <=> S-Formylglutathione + NADH + H+ (R06983, EC 1.1.1.284). Catalysed by S-(hydroxymethyl)glutathione dehydrogenase / alcohol dehydrogenase: RBAM_003560 (BAMF_0303), adhB (BAMF_0490).

This pathway is Methane metabolism - Bacillus amyloliquefaciens DSM 7.
KEGG pathway bao00680
Class: Metabolism > Energy metabolism

Modules complete in this genome:
- Serine biosynthesis, glycerate-3P => serine (M00020)
- Formaldehyde assimilation, ribulose monophosphate pathway (M00345)
